One subsystem of AGORA2 Blautia nov ERR1022424, a genome-scale metabolic model of Blautia nov ERR1022424, version 2.01: 7 reactions and 8 genes.

1. N-acetyl-L,L-diaminopimelate deacetylase, EC 3.5.1.47
   H2O + N6-Acetyl-LL-2,6-diaminoheptanedioate ⇌ LL-2,6-Diaminoheptanedioate + Acetate  (cytosol)
   Genes: ERR1022424.contigs.RAST.CDS.478

2. L,L-diaminopimelate aminotransferase, EC 2.6.1.83
   LL-2,6-Diaminoheptanedioate + 2-Oxoglutarate ⇌ L-glutamate + H2O + H+ + 2,3,4,5-Tetrahydrodipicolinate  (cytosol)
   Genes: ERR1022424.contigs.RAST.CDS.482

3. succinyldiaminopimelate transaminase, EC 2.6.1.17
   2-Oxoglutarate + N-Succinyl-LL-2,6-diaminoheptanedioate ⇌ L-glutamate + N-Succinyl-2-L-amino-6-oxoheptanedioate  (cytosol)
   Genes: ERR1022424.contigs.RAST.CDS.1230

4. diaminopimelate epimerase, EC 5.1.1.7
   LL-2,6-Diaminoheptanedioate ⇌ meso-2,6-Diaminoheptanedioate  (cytosol)
   Genes: ERR1022424.contigs.RAST.CDS.522 or ERR1022424.contigs.RAST.CDS.1149

5. diaminopimelate decarboxylase, EC 4.1.1.20
   meso-2,6-Diaminoheptanedioate + H+ → CO2 + L-lysine  (cytosol)
   Genes: ERR1022424.contigs.RAST.CDS.3740

6. lysine decarboxylase, EC 4.1.1.18
   H+ + L-lysine → 1,5-Diaminopentane + CO2  (cytosol)
   Genes: ERR1022424.contigs.RAST.CDS.1510 or ERR1022424.contigs.RAST.CDS.562

7. L-2-Amino-6-oxopimelate conversion to 2,3,4,5-Tetrahydrodipicolinate (spontaneous)
   L-2-Amino-6-oxopimelate → H2O + H+ + 2,3,4,5-Tetrahydrodipicolinate  (cytosol)

Subsystem: Lysine metabolism